A KEGG organism pathway
Organism: Klebsiella pneumoniae JM45 (Prokaryotes > Bacteria > Enterobacteria > Klebsiella)
Projected from a reference pathway through KEGG orthologs, so not all of it need apply to this organism.

Reaction sequence 1 (genes listed for only part of it):
Step 1: Pyruvate => (R)-2-Methylmalate. Reaction R07399. No gene is listed for this step.
Step 2: (R)-2-Methylmalate <=> 2-Methylmaleate. (R)-2-Methylmalate <=> 2-Methylmaleate + H2O (R03896, EC 4.2.1.35). Catalysed by 3-isopropylmalate/(R)-2-methylmalate dehydratase large subunit: N559_4353; 3-isopropylmalate/(R)-2-methylmalate dehydratase small subunit: N559_4354.
Step 3: 2-Methylmaleate <=> D-erythro-3-Methylmalate. 2-Methylmaleate + H2O <=> D-erythro-3-Methylmalate (R03898, EC 4.2.1.35). Catalysed by 3-isopropylmalate/(R)-2-methylmalate dehydratase large subunit: N559_4353; 3-isopropylmalate/(R)-2-methylmalate dehydratase small subunit: N559_4354.
Step 4: D-erythro-3-Methylmalate <=> 2-Oxobutanoate. 2-Oxobutanoate + CO2 + NADH + H+ <=> D-erythro-3-Methylmalate + NAD+ (R00994, EC 1.1.1.85). Catalysed by 3-isopropylmalate dehydrogenase: N559_4352.

Further reactions:
* Pyruvate => Parapyruvate. Parapyruvate <=> 2 Pyruvate (R00008, EC 4.1.3.17). Catalysed by 4-hydroxy-4-methyl-2-oxoglutarate aldolase: N559_0095.
* Pyruvate => (S)-2-Acetolactate. (S)-2-Acetolactate + CO2 <=> 2 Pyruvate (R00226, EC 2.2.1.6). Catalysed by acetolactate synthase I/II/III large subunit: N559_0067, N559_0877, N559_1149, N559_2228, N559_4349, N559_5019; acetolactate synthase I/III small subunit: N559_0068, N559_4348; acetolactate synthase II small subunit: N559_5018.
* (S)-2-Acetolactate => (R)-Acetoin. (S)-2-Acetolactate <=> (R)-Acetoin + CO2 (R02948, EC 4.1.1.5). Catalysed by acetolactate decarboxylase: N559_2229.
* Itaconate <=> Itaconyl-CoA. ATP + Itaconate + CoA <=> ADP + Orthophosphate + Itaconyl-CoA (R02404, EC 6.2.1.5). Catalysed by succinyl-CoA synthetase alpha subunit: N559_3589; succinyl-CoA synthetase beta subunit: N559_3590.

This pathway is C5-Branched dibasic acid metabolism - Klebsiella pneumoniae JM45.
KEGG pathway kpj00660
Class: Metabolism > Carbohydrate metabolism
